Cholesterol metabolism in Homo sapiens
Subsystem of IEC1907 (opencobra/cobratoolbox), a genome-scale metabolic model of Homo sapiens. It holds 11 reactions and 11 genes.
The model file names no subsystems; reactions are grouped by the subsystem or pathway that their identifiers have in BiGG, VMH, KEGG or MetaCyc, so a group may be only a fragment of its pathway.

1. C-4 sterol methyl oxidase (4,4-dimethylzymosterol) (C4STMO1r)
   3 H+ + 3 NADPH + 14-demethyllanosterol + 3 O2 => 3 NADP+ + 4-Methylzymosterol intermediate 1 + 4 H2O  (endoplasmic reticulum)
   Genes: MSMO1

2. C-3 sterol dehydrogenase (4-methylzymosterol) (C3STDH1Pr)
   NADP+ + 4-Methylzymosterol intermediate 1 => H+ + NADPH + 4-Methylzymosterol intermediate 2 + CO2  (endoplasmic reticulum)
   Genes: NSDHL

3. C-4 methyl sterol oxidase (C4STMO2Pr)
   NADP+ + 4-Methylzymosterol intermediate 2 + O2 => H+ + NADPH + CO2 + zymosterol intermediate 2  (endoplasmic reticulum)
   Genes: NSDHL

4. C-3 sterol keto reductase (zymosterol) (C3STKR2r)
   H+ + NADPH + zymosterol intermediate 2 => NADP+ + zymosterol  (endoplasmic reticulum)
   Genes: HSD17B4

5. 3-beta-hydroxysteroid-delta(8),delta(7)-isomerase (EBP1r), EC 5.3.3.5
   zymosterol => 5alpha-cholesta-7,24-dien-3beta-ol  (endoplasmic reticulum)
   Genes: EBP

6. Lathosterol oxidase (LSTO1r)
   H+ + NADPH + O2 + 5alpha-cholesta-7,24-dien-3beta-ol => NADP+ + 2 H2O + 7-dehydrodesmosterol  (endoplasmic reticulum)
   Genes: SC5D

7. 7-dehydrocholesterol reductase (DHCR71r), EC 1.3.1.21
   H+ + NADPH + 7-dehydrodesmosterol => NADP+ + desmosterol  (endoplasmic reticulum)
   Genes: DHCR7

8. esterification of cholesterol to cholesterol ester within enterocytes (CHOLESACATc)
   cholesterol + R total Coenzyme A => CoA + cholesterol ester  (cytosol)
   Genes: (SOAT2) or (SOAT1)

9. Cytochrome P450 lanosterol 14-alpha-demethylase (LNS14DMr)
   2 H+ + 3 NADPH + 3 O2 + lanosterol => 4,4-dimethyl-5alpha-cholesta-8,14,24-trien-3beta-ol + 3 NADP+ + 4 H2O + Formate  (endoplasmic reticulum)
   Genes: CYP51A1

10. Squalene synthase (SQLSr), EC 2.5.1.21
   H+ + NADPH + 2 Farnesyl diphosphate => NADP+ + 2 Diphosphate + squalene  (endoplasmic reticulum)
   Genes: FDFT1

11. Squalene epoxidase, endoplasmic reticular (NADP) (SQLEr), EC 1.14.13.132, 1.14.14.17, 1.14.99.7
   H+ + NADPH + O2 + squalene => NADP+ + H2O + (S)-2,3-epoxysqualene  (endoplasmic reticulum)
   Genes: SQLE